Path2Models BMID000000141284: Arginine and proline metabolism
Organism: Dehalococcoides sp. (strain BAV1)
26 reactions and 32 genes.
The model assigns no subsystems; reactions are grouped by the KEGG pathway of their KEGG reaction, so a group may be only a fragment of its pathway. Arrows are two-way because the pipeline did not curate directions.

- H(+) + L-glutamine zwitterion + ADP + phosphate <=> NH4(+) + ATP + L-glutamate in the intracellular. L-Glutamate:ammonia ligase (ADP-forming) (EC 6.3.1.2), encoded by DehaBAV1_0952 or MetaCyc_GH6D_987_MONOMER.
- H(+) + CoA + N-acetyl-L-glutamate(2-) <=> acetyl-CoA(4-) + L-glutamate in the intracellular. acetyl-CoA:L-glutamate N-acetyltransferase (EC 2.1.4.1, 2.3.1.1), encoded by DehaBAV1_0434 or DehaBAV1_1067 or MetaCyc_GH6D_442_MONOMER.
- 2-oxoglutarate + N(2)-acetyl-L-ornithine zwitterion <=> 2-acetamido-5-oxopentanoate + L-glutamate in the intracellular. N2-Acetyl-L-ornithine:2-oxoglutarate aminotransferase (EC 2.6.1.11), encoded by DehaBAV1_1069 or MetaCyc_GH6D_1105_MONOMER.
- H(+) + N-acetyl-L-gamma-glutamyl phosphate(3-) + NADPH <=> 2-acetamido-5-oxopentanoate + NADP(+) + phosphate in the intracellular. N-acetyl-L-glutamate-5-semialdehyde:NADP+ 5-oxidoreductase (phosphrylating) (EC 1.2.1.38), encoded by DehaBAV1_1371 or MetaCyc_GH6D_1420_MONOMER.
- 2 H(+) + (S)-1-pyrroline-5-carboxylate + NADPH <=> L-proline + NADP(+) in the intracellular. L-Proline:NADP+ 5-oxidoreductase (EC 1.5.1.2), encoded by DehaBAV1_0160 or MetaCyc_GH6D_163_MONOMER.
- H(+) + H(+) + NADPH + 1-pyrroline-3-hydroxy-5-carboxylate <=> NADP(+) + trans-4-hydroxy-L-proline zwitterion in the intracellular. trans-4-Hydroxy-L-proline:NADP+ 5-oxidoreductase (EC 1.5.1.12, 1.5.1.2), encoded by DehaBAV1_0160.
- H(+) + H(+) + NADH(2-) + 1-pyrroline-3-hydroxy-5-carboxylate <=> NAD(+) + trans-4-hydroxy-L-proline zwitterion in the intracellular. trans-4-Hydroxy-L-proline:NAD+ 5-oxidoreductase (EC 1.5.1.12, 1.5.1.2), encoded by DehaBAV1_0160.
- H(+) + FADH2 + 1-pyrroline-3-hydroxy-5-carboxylate <=> trans-4-hydroxy-L-proline zwitterion + FAD in the intracellular. trans-4-Hydroxy-L-proline:(acceptor) oxidoreductase (EC 1.5.-.-, 1.5.1.12, 1.5.99.8), encoded by DehaBAV1_0160.
- H(+) + H(+) + NADH(2-) + (S)-1-pyrroline-5-carboxylate <=> L-proline + NAD(+) in the intracellular. L-Proline:NAD+ 5-oxidoreductase (EC 1.5.1.2, 1.5.99.8), encoded by DehaBAV1_0160.
- H2O + NAD(+) + L-glutamate <=> H(+) + NADH(2-) + NH4(+) + 2-oxoglutarate in the intracellular. L-glutamate:NAD+ oxidoreductase (deaminating) (EC 1.4.1.2, 1.4.1.3, 1.4.1.4), encoded by DehaBAV1_0035.
- H2O + NADP(+) + L-glutamate <=> H(+) + NH4(+) + 2-oxoglutarate + NADPH in the intracellular. L-Glutamate:NADP+ oxidoreductase (deaminating) (EC 1.4.1.13, 1.4.1.2, 1.4.1.3, 1.4.1.4), encoded by DehaBAV1_0035 or MetaCyc_GH6D_991_MONOMER or MetaCyc_GH6D_992_MONOMER or MetaCyc_GH6D_994_MONOMER.
- H2O + L-glutamine zwitterion <=> NH4(+) + L-glutamate in the intracellular. L-Glutamine amidohydrolase (EC 1.4.1.13, 1.4.7.1, 3.5.1.2, 3.5.1.38, 4.3.3.6, 6.3.5.4, 6.3.5.5), encoded by DehaBAV1_0952 or MetaCyc_GH6D_368_MONOMER or MetaCyc_GH6D_991_MONOMER or MetaCyc_GH6D_992_MONOMER or MetaCyc_GH6D_994_MONOMER or MetaCyc_GH6D_1047_MONOMER.
- L-ornithinium(1+) + N-acetyl-L-glutamate(2-) <=> N(2)-acetyl-L-ornithine zwitterion + L-glutamate in the intracellular. N2-Acetyl-L-ornithine:L-glutamate N-acetyltransferase (EC 2.3.1.35), encoded by DehaBAV1_1067 or MetaCyc_GH6D_1103_MONOMER.
- H2O + N(2)-acetyl-L-ornithine zwitterion <=> L-ornithinium(1+) + acetate in the intracellular. N2-Acetyl-L-ornithine amidohydrolase (EC 3.5.1.14, 3.5.1.16), encoded by DehaBAV1_1067 or MetaCyc_GH6D_588_MONOMER.
- H(+) + L-citrulline zwitterion + phosphate <=> L-ornithinium(1+) + carbamoyl phosphate(2-) in the intracellular. Carbamoyl-phosphate:L-ornithine carbamoyltransferase (EC 2.1.3.3), encoded by DehaBAV1_1203 or MetaCyc_GH6D_1241_MONOMER.
- 2 H(+) + carbamoyl phosphate(2-) + ADP <=> CO(2) + NH4(+) + ATP in the intracellular. ATP:carbamate phosphotransferase (EC 2.7.2.2), no gene assigned.
- ATP + L-glutamate <=> L-gamma-glutamyl phosphate(2-) + ADP in the intracellular. ATP:L-glutamate 5-phosphotransferase (EC 2.7.2.11), encoded by DehaBAV1_1093 or MetaCyc_GH6D_1129_MONOMER.
- H(+) + L-gamma-glutamyl phosphate(2-) + NADPH <=> L-glutamic 5-semialdehyde zwitterion + NADP(+) + phosphate in the intracellular. L-glutamate-5-semialdehyde:NADP+ 5-oxidoreductase (phosphorylating) (EC 1.2.1.41), encoded by DehaBAV1_1099 or MetaCyc_GH6D_1135_MONOMER.
- H(+) + H2O + (S)-1-pyrroline-5-carboxylate <=> L-glutamic 5-semialdehyde zwitterion in the intracellular. R03314, no gene assigned.
- H(+) + 2 H2O + 2 L-citrulline zwitterion + 2 nitric oxide + NADP(+) <=> 2 H(+) + 2 N(omega)-hydroxyarginine + 2 dioxygen + NADPH in the intracellular. N-(omega)-Hydroxyarginine,NADPH:oxygen oxidoreductase (nitric-oxide-forming) (EC 1.14.13.165, 1.14.13.39), encoded by MetaCyc_GH6D_1337_MONOMER.
- H(+) + dioxygen + NADPH + L-argininium(1+) <=> H(+) + N(omega)-hydroxyarginine + H2O + NADP(+) in the intracellular. L-Arginine,NADPH:oxygen oxidoreductase (N-(omega)-hydroxyarginine-forming) (EC 1.14.13.165, 1.14.13.39), encoded by MetaCyc_GH6D_1337_MONOMER.
- 4 H2O + 2 L-citrulline zwitterion + 2 nitric oxide + 3 NADP(+) <=> H(+) + 4 dioxygen + 3 NADPH + 2 L-argininium(1+) in the intracellular. L-Arginine,NADPH:oxygen oxidoreductase (nitric-oxide-forming) (EC 1.14.13.165, 1.14.13.39), encoded by MetaCyc_GH6D_1337_MONOMER.
- L-argininium(1+) + fumarate(2-) <=> (N(omega)-L-arginino)succinate(1-) in the intracellular. 2-(Nomega-L-arginino)succinate arginine-lyase (fumarate-forming) (EC 4.3.2.1), encoded by DehaBAV1_1072 or MetaCyc_GH6D_1108_MONOMER.
- H(+) + diphosphate(3-) + AMP + (N(omega)-L-arginino)succinate(1-) <=> L-citrulline zwitterion + ATP + L-aspartate(1-) in the intracellular. L-Citrulline:L-aspartate ligase (AMP-forming) (EC 6.3.4.5), encoded by DehaBAV1_1071 or MetaCyc_GH6D_1107_MONOMER.
- H(+) + AH2 + (S)-1-pyrroline-5-carboxylate <=> L-proline + an oxidized electron acceptor in the intracellular. L-proline:(acceptor) oxidoreductase (EC 1.5.99.8), encoded by DehaBAV1_0160.
- ATP + N-acetyl-L-glutamate(2-) <=> N-acetyl-L-gamma-glutamyl phosphate(3-) + ADP in the intracellular. ATP:N-acetyl-L-glutamate 5-phosphotransferase (EC 2.7.2.8), encoded by DehaBAV1_1068 or MetaCyc_GH6D_1104_MONOMER.